One subsystem of AGORA2 Bacteroides vulgatus ERR1022458, a genome-scale metabolic model of Bacteroides vulgatus ERR1022458, version 2.01: 11 reactions and 11 genes.

1. 3,4-Dihydroxy-2-butanone-4-phosphate synthase, EC 4.1.99.12
   D-ribulose 5-phosphate(2-) => 3,4-dihydroxy-2-butanone 4-phosphate + Formate + proton  (cytosol)
   Genes: (ERR1022458.contigs.RAST.CDS.1346 or ERR1022458.contigs.RAST.CDS.2047) and ERR1022458.contigs.RAST.CDS.1346

2. riboflavin synthase, EC 2.5.1.9
   4-(1-D-Ribitylamino)-5-aminouracil + 3,4-dihydroxy-2-butanone 4-phosphate => 6,7-Dimethyl-8-(1-D-ribityl)lumazine + 2 Water + hydrogenphosphate  (cytosol)
   Genes: ERR1022458.contigs.RAST.CDS.3432

3. riboflavin synthase, EC 2.5.1.9
   2 6,7-Dimethyl-8-(1-D-ribityl)lumazine => 4-(1-D-Ribitylamino)-5-aminouracil + Riboflavin  (cytosol)
   Genes: ERR1022458.contigs.RAST.CDS.4396

4. Riboflavin Kinase, EC 2.7.1.26
   ATP + Riboflavin => ADP + FMN + proton  (cytosol)
   Genes: ERR1022458.contigs.RAST.CDS.275 and ERR1022458.contigs.RAST.CDS.275

5. FMN Adenylyltransferase, EC 2.7.7.2
   ATP + FMN + proton => Flavin adenine dinucleotide oxidized + Diphosphate  (cytosol)
   Genes: ERR1022458.contigs.RAST.CDS.275 and ERR1022458.contigs.RAST.CDS.275

6. GTP cyclohydrolase II, EC 3.5.4.25
   GTP + 3 Water => 2,5-Diamino-6-hydroxy-4-(5-phosphoribosylamino)-pyrimidine + Formate + 2 proton + Diphosphate  (cytosol)
   Genes: ERR1022458.contigs.RAST.CDS.1346

7. diaminohydroxyphosphoribosylaminopyrimidine deaminase, EC 3.5.4.26
   2,5-Diamino-6-hydroxy-4-(5-phosphoribosylamino)-pyrimidine + Water + proton => 5-Amino-6-(5-phosphoribosylamino)uracil + Ammonium  (cytosol)
   Genes: ERR1022458.contigs.RAST.CDS.3096 and ERR1022458.contigs.RAST.CDS.3096

8. 5-amino-6-(5-phosphoribosylamino)uracil reductase, EC 1.1.1.193
   5-Amino-6-(5-phosphoribosylamino)uracil + proton + Nicotinamide adenine dinucleotide phosphate - reduced => 5-Amino-6-(5-phosphoribitylamino)uracil + Nicotinamide adenine dinucleotide phosphate  (cytosol)
   Genes: ERR1022458.contigs.RAST.CDS.3096

9. pyrimidine phosphatase, EC 3.1.3.-
   5-Amino-6-(5-phosphoribitylamino)uracil + Water => 4-(1-D-Ribitylamino)-5-aminouracil + hydrogenphosphate  (cytosol)

10. GTP diphosphokinase, EC 2.7.6.5
   ATP + GTP => AMP + Guanosine 3-diphosphate 5-triphosphate + proton  (cytosol)
   Genes: ERR1022458.contigs.RAST.CDS.4287 or ERR1022458.contigs.RAST.CDS.741

11. 5-Nucleotidase (dTMP), EC 3.1.3.35, 3.1.3.5, 3.1.3.89
   Water + NMN => hydrogenphosphate + N-Ribosylnicotinamide  (cytosol)
   Genes: ERR1022458.contigs.RAST.CDS.1351 or ERR1022458.contigs.RAST.CDS.4401 or ERR1022458.contigs.RAST.CDS.1350

Subsystem: Vitamin B2 metabolism